Lactobacillus rhamnosus strain Lrh5 (Tjmoutinho/Lactobacillus): genome-scale metabolic model of Lacticaseibacillus rhamnosus
File 47715.154.xml in the GitHub repository Tjmoutinho/Lactobacillus.

The model has 1120 reactions, 1170 metabolites and 623 genes. Metabolites by compartment: cytosol 1065, extracellular 105.
The model file names no subsystems; reactions are grouped by the subsystem or pathway that their identifiers have in BiGG, VMH, KEGG or MetaCyc, so a group may be only a fragment of its pathway.

Subsystems (reactions, genes):
- Reactions with no subsystem: 298, 229
- Transport: 111, 106
- Exchange and demand reactions: 106, 0
- Purine metabolism: 52, 40
- Pyrimidine metabolism: 45, 39
- Glycolysis / Gluconeogenesis: 23, 32
- Glycine, serine and threonine metabolism: 20, 21
- Pentose phosphate pathway: 18, 23
- Pentose and glucuronate interconversions: 17, 21
- Galactose metabolism: 16, 26
- Histidine metabolism: 15, 15
- Amino sugar and nucleotide sugar metabolism: 15, 18
- Porphyrin and chlorophyll metabolism: 15, 4
- Starch and sucrose metabolism: 13, 15
- Arginine and proline metabolism: 12, 8
- Alanine, aspartate and glutamate metabolism: 12, 15
- Fatty acid biosynthesis: 12, 5
- One carbon pool by folate: 11, 8
- Cysteine and methionine metabolism: 10, 13
- Pantothenate and CoA biosynthesis: 10, 6
- Glycerophospholipid metabolism: 10, 9
- Fructose and mannose metabolism: 10, 18
- Nicotinate and nicotinamide metabolism: 10, 9
- Terpenoid backbone biosynthesis: 9, 11
- Pyruvate metabolism: 9, 21
- Lysine biosynthesis: 8, 6
- Propanoate metabolism: 8, 12
- Glyoxylate and dicarboxylate metabolism: 8, 9
- Peptidoglycan biosynthesis: 7, 6
- Thiamine metabolism: 7, 8
- Naphthalene degradation: 7, 3
- Ubiquinone and other terpenoid-quinone biosynthesis: 7, 6
- Primary bile acid biosynthesis: 6, 2
- Vitamin B6 metabolism: 6, 4
- Phenylalanine, tyrosine and tryptophan biosynthesis: 6, 7
- Fatty acid elongation: 6, 2
- Inositol phosphate metabolism: 6, 7
- Anthocyanin biosynthesis: 6, 1
- Glutathione metabolism: 5, 6
- Streptomycin biosynthesis: 5, 6
- Sphingolipid metabolism: 4, 4
- Atrazine degradation: 4, 2
- Retinol metabolism: 4, 3
- Valine, leucine and isoleucine degradation: 4, 3
- Folate biosynthesis: 4, 3
- Tryptophan metabolism: 4, 3
- Methane metabolism: 3, 7
- Phenylalanine metabolism: 3, 6
- Citrate cycle (TCA cycle): 3, 2
- Glycerolipid metabolism: 3, 5
- Ascorbate and aldarate metabolism: 3, 4
- Taurine and hypotaurine metabolism: 3, 4
- Geraniol degradation: 3, 1
- Riboflavin metabolism: 3, 2
- Carbon fixation in photosynthetic organisms: 3, 5
- Chloroalkane and chloroalkene degradation: 3, 3
- Drug metabolism - cytochrome P450: 3, 2
- Butanoate metabolism: 3, 3
- D-Glutamine and D-glutamate metabolism: 3, 3
- Limonene and pinene degradation: 2, 1
- glycerol-3-phosphate to cytochrome bo oxidase electron transfer: 2, 1
- beta-Alanine metabolism: 2, 3
- Fatty Acid Degradation: 2, 4
- Steroid biosynthesis: 2, 1
- Arachidonic acid metabolism: 2, 1
- Ether lipid metabolism: 2, 1
- Polycyclic aromatic hydrocarbon degradation: 2, 1
- Lysine degradation: 2, 1
- D-Alanine metabolism: 2, 2
- Carotenoid biosynthesis: 2, 2
- Glycosphingolipid biosynthesis - ganglio series: 2, 2
- Benzoate degradation: 2, 2
- long-chain fatty acid activation: 2, 1
- Drug metabolism - other enzymes: 2, 2
- Tyrosine metabolism: 2, 4
- superpathway of chorismate metabolism: 2, 0
- glycine betaine biosynthesis IV (from glycine): 2, 0
- S-adenosyl-L-methionine cycle I: 1, 1
- superpathway of purines degradation in plants: 1, 1
- superpathway of (Kdo)2-lipid A biosynthesis: 1, 1
- (aminomethyl)phosphonate degradation: 1, 1
- Phosphonate and phosphinate metabolism: 1, 1
- 2-deoxy-D-glucose 6-phosphate degradation: 1, 1
- pyruvate fermentation to opines: 1, 1
- fructan biosynthesis: 1, 2
- glycerol degradation I: 1, 3
- citrate lyase activation: 1, 1
- Clavulanic acid biosynthesis: 1, 1
- Aminobenzoate degradation: 1, 1
- Synthesis and degradation of ketone bodies: 1, 1
- Lipoic acid metabolism: 1, 1
- succinoglycan biosynthesis: 1, 2
- Selenocompound metabolism: 1, 2
- Flavone and flavonol biosynthesis: 1, 1
- rubber biosynthesis: 1, 1
- Nitrogen metabolism: 1, 2
- sophoraflavanone G biosynthesis: 1, 1
- glycerol degradation V: 1, 3
- heterolactic fermentation: 1, 2
- ATP biosynthesis: 1, 5
- Lipopolysaccharide biosynthesis: 1, 1
- superpathway of methylglyoxal degradation: 1, 2
- aerobic respiration I (cytochrome c): 1, 1
- dibenzothiophene desulfurization: 1, 3
- lactose degradation II: 1, 1
- Cyanoamino acid metabolism: 1, 1
- ophiobolin F biosynthesis: 1, 3
- Metabolism of xenobiotics by cytochrome P450: 1, 2
- vicianin bioactivation: 1, 2
- L-lysine biosynthesis V: 1, 1
- superpathway of cytosolic glycolysis (plants), pyruvate dehydrogenase and TCA cycle: 1, 1
- Styrene degradation: 1, 1
- C5-Branched dibasic acid metabolism: 1, 2
- sedoheptulose bisphosphate bypass: 1, 2
- pentose phosphate pathway (oxidative branch) I: 1, 1
- 2'-deoxymugineic acid phytosiderophore biosynthesis: 1, 1
- superpathway of pentose and pentitol degradation: 1, 1
- L-leucine degradation I: 1, 0
- poly(ribitol phosphate) wall teichoic acid biosynthesis I (B. subtilis): 1, 0
- enterobacterial common antigen biosynthesis: 1, 0
- L-isoleucine degradation I: 1, 0

Biomass reaction GramPositiveBiomass auto biomass: 41.2914 ATP + 0.00793966 NAD + 0.00793966 NADP + 0.00793966 CoA + 0.00793966 FAD + 0.00793966 Pyridoxal phosphate + 0.00793966 S-Adenosyl-L-methionine + 0.261005 L-Glutamate + 0.00793966 Heme + 0.00793966 Mn2+ + 0.409331 Glycine + 0.00793966 Zn2+ + 0.267561 L-Alanine + 0.0424026 GTP + 0.323695 L-Lysine + 0.148326 L-Aspartate + 0.00793966 GSH + 0.00793966 Sulfate + 0.193398 L-Arginine + 0.0261242 CTP + 0.261005 L-Glutamine + 0.216753 L-Serine + 0.00793966 TPP + 0.00793966 Cu2+ + 0.113498 L-Methionine + 0.0282247 UTP + 0.00793966 Ca2+ + 0.0544956 L-Tryptophan + 0.176189 L-Phenylalanine + 41.257 H+ + 0.11104 L-Tyrosine + 0.056954 L-Cysteine + 0.00793966 Tetrahydrofolate + 0.00793966 Cl- + 0.34746 L-Leucine + 0.0143132 dATP + 0.00793966 Putrescine + 0.0819482 L-Histidine + 0.161028 L-Proline + 0.148326 L-Asparagine + 0.00793966 Co2+ + 0.307716 L-Valine + 0.186842 L-Threonine + 0.00793966 Calomide + 0.00793966 10-Formyltetrahydrofolate + 0.00793966 K+ + 0.00793966 Riboflavin + 0.012561 dGTP + 0.00793966 Mg + 0.00793966 Spermidine + 0.270429 L-Isoleucine + 0.00793966 5-Methyltetrahydrofolate + 0.012561 dCTP + 0.0143132 TTP + 0.00793966 Siroheme + 0.00180606 Bactoprenyl diphosphate + 0.00793966 Fe2+ + 0.00793966 fe3 + 0.00180606 tcam + 0.00793966 ACP + 0.00793966 2-Demethylmenaquinone 8 + 0.00793966 Menaquinone 8 + 0.00858713 phosphatidylethanolamine dioctadecanoyl + 0.00858713 Phosphatidylglycerol dioctadecanoyl + 0.00793966 Ubiquinone-8 + 0.00180606 Peptidoglycan polymer (n subunits) + 0.00180606 glycerol teichoic acid (n=45), linked, unsubstituted + 0.00180606 glycerol teichoic acid (n=45), linked, D-ala substituted + 0.00180606 glycerol teichoic acid (n=45), linked, glucose substituted + 0.00858713 Diisoheptadecanoylphosphatidylethanolamine + 0.00858713 Dianteisoheptadecanoylphosphatidylethanolamine + 0.00858713 Diisoheptadecanoylphosphatidylglycerol + 0.00858713 Dianteisoheptadecanoylphosphatidylglycerol + 0.00180606 Stearoyllipoteichoic acid (n=24), linked, unsubstituted + 0.00180606 Isoheptadecanoyllipoteichoic acid (n=24), linked, unsubstituted + 0.00180606 Anteisoheptadecanoyllipoteichoic acid (n=24), linked, unsubstituted + 0.00180606 Stearoyllipoteichoic acid (n=24), linked, glucose substituted + 0.00180606 Isoheptadecanoyllipoteichoic acid (n=24), linked, glucose substituted + 0.00180606 Anteisoheptadecanoyllipoteichoic acid (n=24), linked, glucose substituted + 0.00180606 Stearoyllipoteichoic acid (n=24), linked, N-acetyl-D-glucosamine + 0.00180606 Isoheptadecanoyllipoteichoic acid (n=24), linked, N-acetyl-D-glucosamine + 0.00180606 Anteisoheptadecanoyllipoteichoic acid (n=24), linked, N-acetyl-D-glucosamine + 0.00180606 Stearoyllipoteichoic acid (n=24), linked, D-alanine substituted + 0.00180606 Isoheptadecanoyllipoteichoic acid (n=24), linked, D-alanine substituted + 0.00180606 Anteisoheptadecanoyllipoteichoic acid (n=24), linked, D-alanine substituted + 0.00858713 Stearoylcardiolipin (B. subtilis) + 0.00858713 Isoheptadecanoylcardiolipin (B. subtilis) + 0.00858713 Anteisoheptadecanoylcardiolipin (B. subtilis) + Protein biosynthesis + DNA replication + RNA transcription => 45.354 H2O + 41.257 ADP + 41.2491 Phosphate + 0.184895 PPi + 0.00793966 Dimethylbenzimidazole + 0.00793966 Cobinamide + Biomass + 0.00793966 apo-ACP + 0.00722423 Peptidoglycan polymer (n-1 subunits)